Path2Models BMID000000141631: Reactions with no subsystem (part 1 of 8)
Organism: Rhizobium etli (strain CFN 42 / ATCC 51251)
981 reactions and 816 genes.

- H2O + cystathionine <=> homocysteine zwitterion + NH4(+) + pyruvate in the intracellular. Cystathionine L-homocysteine-lyase (deaminating) (EC 4.4.1.8), encoded by RHE_CH01899.
- H(+) + 2 L-methionine zwitterion <=> S-methyl-L-methionine zwitterion + homocysteine zwitterion in the intracellular. MNXR2930_i (EC 2.1.1.10), encoded by MetaCyc_GJJ0_5746_MONOMER.
- 7 H(+) + nitrite + 6 a reduced c-type cytochrome <=> NH4(+) + 2 H2O + 6 ferricytochrome c in the intracellular. MNXR61471_i (EC 1.7.2.2), encoded by MetaCyc_GJJ0_4669_MONOMER.
- H2O + nitric oxide + ferricytochrome c <=> 2 H(+) + nitrite + a reduced c-type cytochrome in the intracellular. MNXR62051_i (EC 1.7.2.1), encoded by MetaCyc_GJJ0_4669_MONOMER.
- H2O + 2 ferricytochrome c + dinitrogen oxide <=> 2 H(+) + 2 a reduced c-type cytochrome + 2 nitric oxide in the intracellular. MNXR62050_i (EC 1.7.2.5), encoded by MetaCyc_GJJ0_4658_MONOMER or MetaCyc_GJJ0_4659_MONOMER or MetaCyc_GJJ0_4660_MONOMER or MetaCyc_GJJ0_4661_MONOMER or MetaCyc_GJJ0_4662_MONOMER.
- a reduced c-type cytochrome + an oxidized cytochrome c554 <=> a reduced cytochrome c554 + ferricytochrome c in the intracellular. MNXR63084_i, no gene assigned.
- H2O + 2 ferricytochrome c + dinitrogen <=> 2 H(+) + 2 a reduced c-type cytochrome + dinitrogen oxide in the intracellular. MNXR62554_i (EC 1.7.2.4), no gene assigned.
- 3 H(+) + a reduced c-type cytochrome + nitric oxide <=> ferricytochrome c + hydroxylamine in the intracellular. MNXR63083_i (EC 1.7.2.-), no gene assigned.
- H2O + 2 ferricytochrome c + hydroxylamine <=> 5 H(+) + nitrite + 2 a reduced c-type cytochrome in the intracellular. MNXR61976_i (EC 1.7.2.-), no gene assigned.
- H2O + 2 ferricytochrome c + HSO(3)(-) <=> 2 a reduced c-type cytochrome + sulfate in the intracellular. MNXR64192_i (EC 1.8.2.1), encoded by MetaCyc_GJJ0_2971_MONOMER.
- 2 H2O + 4 ferricytochrome c <=> 4 a reduced c-type cytochrome + dioxygen in the intracellular. MNXR61914_i (EC 1.9.3.1), encoded by MetaCyc_GJJ0_6062_MONOMER or MetaCyc_GJJ0_6063_MONOMER or MetaCyc_GJJ0_6064_MONOMER or MetaCyc_GJJ0_6065_MONOMER or MetaCyc_GJJ0_5510_MONOMER or MetaCyc_GJJ0_5511_MONOMER or MetaCyc_GJJ0_5512_MONOMER or MetaCyc_GJJ0_4649_MONOMER or MetaCyc_GJJ0_4650_MONOMER or MetaCyc_GJJ0_4651_MONOMER or MetaCyc_GJJ0_961_MONOMER or MetaCyc_GJJ0_962_MONOMER or MetaCyc_GJJ0_965_MONOMER or MetaCyc_GJJ0_991_MONOMER or MetaCyc_GJJ0_992_MONOMER or MetaCyc_GJJ0_993_MONOMER or MetaCyc_GJJ0_994_MONOMER or MetaCyc_GJJ0_1574_MONOMER or MetaCyc_GJJ0_2625_MONOMER or MetaCyc_GJJ0_2626_MONOMER or MetaCyc_GJJ0_2627_MONOMER or MetaCyc_GJJ0_2628_MONOMER.
- (S)-lactate + 2 ferricytochrome c <=> 2 a reduced c-type cytochrome + pyruvate in the intracellular. MNXR61999_i (EC 1.1.2.3), encoded by MetaCyc_GJJ0_428_MONOMER or MetaCyc_GJJ0_1858_MONOMER or MetaCyc_GJJ0_3145_MONOMER.
- 2 a reduced c-type cytochrome + L-glutamine residue <=> an ubiquinol + 2 ferricytochrome c in the intracellular. MNXR61449_i (EC 1.10.2.2), encoded by MetaCyc_GJJ0_3050_MONOMER or MetaCyc_GJJ0_3051_MONOMER or MetaCyc_GJJ0_3052_MONOMER.
- H(+) + an ubiquinol + S-adenosyl-L-homocysteine <=> S-adenosyl-L-methionine + a demethylated ubiquinol in the intracellular. MNXR21696_i (EC 2.1.1.64), encoded by MetaCyc_GJJ0_3777_MONOMER.
- H(+) + S-adenosyl-L-homocysteine + ubiquinol-10 <=> S-adenosyl-L-methionine + 3-demethylubiquinol-10 in the intracellular. MNXR23725_i (EC 2.1.1.64), encoded by MetaCyc_GJJ0_3777_MONOMER.
- H(+) + S-adenosyl-L-homocysteine + ubiquinol-8 <=> S-adenosyl-L-methionine + 3-demethylubiquinol-8 in the intracellular. MNXR1632_i (EC 2.1.1.64), encoded by MetaCyc_GJJ0_1558_MONOMER or MetaCyc_GJJ0_3777_MONOMER.
- H2O + 3-demethylubiquinol-8 + an oxidized electron acceptor <=> 5-methoxy-2-methyl-3-octaprenylhydroquinone + AH2 + dioxygen in the intracellular. MNXR62055_i (EC 1.14.-.-), encoded by MetaCyc_GJJ0_3994_MONOMER.
- H(+) + 5-methoxy-2-methyl-3-octaprenylhydroquinone + S-adenosyl-L-homocysteine <=> S-adenosyl-L-methionine + 6-methoxy-2-octaprenylhydroquinone in the intracellular. MNXR36762_i (EC 2.1.1.201), no gene assigned.
- H2O + NADP(+) + 6-methoxy-2-octaprenylhydroquinone <=> H(+) + 2-methoxy-6-(all-trans-octaprenyl)phenol + dioxygen + NADPH in the intracellular. MNXR36761_i (EC 1.14.13.-), encoded by MetaCyc_GJJ0_1973_MONOMER or MetaCyc_GJJ0_3994_MONOMER.
- H2O + hydroxylamine + an oxidized electron acceptor <=> NH4(+) + AH2 + dioxygen in the intracellular. ammonia monooxygenase (EC 1.14.99.39), no gene assigned.
- AH2 + fumarate(2-) <=> succinate(2-) + an oxidized electron acceptor in the intracellular. succinate:acceptor oxidoreductase (EC 1.3.99.1), encoded by RHE_CH03894 or RHE_CH03895 or RHE_CH03896 or RHE_CH03897 or MetaCyc_GJJ0_3914_MONOMER or MetaCyc_GJJ0_3912_MONOMER.
- H(+) + NADH(2-) + an oxidized electron acceptor <=> AH2 + NAD(+) in the intracellular. NADH:acceptor oxidoreductase (EC 1.6.99.3, 1.6.99.5), encoded by MetaCyc_GJJ0_1619_MONOMER or MetaCyc_GJJ0_314_MONOMER or MetaCyc_GJJ0_1876_MONOMER or MetaCyc_GJJ0_2771_MONOMER or MetaCyc_GJJ0_5321_MONOMER.
- AH2 + L-sorbopyranose <=> D-glucitol + an oxidized electron acceptor in the intracellular. D-Sorbitol:(acceptor) 1-oxidoreductase (EC 1.1.99.21), encoded by MetaCyc_GJJ0_5801_MONOMER.
- AH2 + 2-dehydro-D-gluconate <=> D-gluconate + an oxidized electron acceptor in the intracellular. D-Gluconate:acceptor 2-oxidoreductase (EC 1.1.99.3), encoded by MetaCyc_GJJ0_993_MONOMER.
- H(+) + 2-dehydro-L-idonate + AH2 <=> L-sorbosone 2,6-lactone + H2O + an oxidized electron acceptor in the intracellular. MNXR63686_i (EC 1.1.1.-), encoded by MetaCyc_GJJ0_2746_MONOMER.
- L-xylo-hexos-2-ulose <=> L-sorbosone 2,6-lactone in the intracellular. MNXR63616_i, no gene assigned.
- H(+) + ascorbate + AH2 <=> L-sorbosone 1,4-lactone + an oxidized electron acceptor in the intracellular. MNXR63618_i, encoded by MetaCyc_GJJ0_2746_MONOMER.
- L-xylo-hexos-2-ulose <=> L-sorbosone 1,4-lactone in the intracellular. MNXR63617_i, no gene assigned.
- H(+) + formate + an oxidized electron acceptor <=> CO(2) + AH2 in the intracellular. formate:acceptor oxidoreductase (EC 1.1.99.33), encoded by MetaCyc_GJJ0_4560_MONOMER.
- H2O + carbon monoxide + an oxidized electron acceptor <=> CO(2) + AH2 in the intracellular. MNXR58298_i (EC 1.2.99.2), encoded by MetaCyc_GJJ0_5206_MONOMER or MetaCyc_GJJ0_5207_MONOMER.
- 2 H(+) + 2-iminoacetate + 5'-deoxyadenosine + L-methionine zwitterion + 4-methylphenol + an oxidized electron acceptor <=> S-adenosyl-L-methionine + AH2 + L-tyrosine zwitterion in the intracellular. MNXR57578_i (EC 4.1.99.19), no gene assigned.
- H(+) + NADPH + an oxidized electron acceptor <=> AH2 + NADP(+) in the intracellular. NADPH:acceptor oxidoreductase (EC 1.6.99.1, 1.6.99.6), encoded by MetaCyc_GJJ0_2052_MONOMER.
- AH2 + 3'-ketolactose <=> an oxidized electron acceptor + alpha-lactose in the intracellular. MNXR62003_i (EC 1.1.99.13), encoded by MetaCyc_GJJ0_5785_MONOMER.
- AH2 + L-xylo-hexos-2-ulose <=> L-sorbopyranose + an oxidized electron acceptor in the intracellular. L-sorbose:acceptor 1-oxidoreductase (EC 1.1.99.32), encoded by MetaCyc_GJJ0_1739_MONOMER.
- pyruvate + AH2 + L-argininium(1+) <=> H2O + D-octopine dizwitterion + an oxidized electron acceptor in the intracellular. MNXR61922_i (EC 1.5.1.-), encoded by MetaCyc_GJJ0_5905_MONOMER.
- H2O + a D-amino acid + an oxidized electron acceptor <=> H(+) + NH4(+) + AH2 + a 2-oxocarboxylate in the intracellular. D-amino-acid:(acceptor) oxidoreductase (deaminating) (EC 1.4.99.1), encoded by MetaCyc_GJJ0_454_MONOMER or MetaCyc_GJJ0_4580_MONOMER.
- 2 H(+) + ascorbate + an oxidized electron acceptor <=> AH2 + Ascorbate radical in the intracellular. MNXR62255_i, no gene assigned.
- H(+) + 2-acetyllactate + an oxidized electron acceptor <=> CO(2) + butane-2,3-dione + AH2 in the intracellular. MNXR63289_i, no gene assigned.
- crotonobetainyl-CoA + AH2 <=> gamma-butyrobetainyl-CoA + an oxidized electron acceptor in the intracellular. MNXR61909_i (EC 1.3.99.-), encoded by MetaCyc_GJJ0_5710_MONOMER.
- 4-(trimethylammonio)butanoate + L-carnitinyl-CoA <=> (R)-carnitine + gamma-butyrobetainyl-CoA in the intracellular. MNXR63868_i (EC 2.8.3.-), no gene assigned.
- diphosphate(3-) + AMP + L-carnitinyl-CoA <=> CoA + (R)-carnitine + ATP in the intracellular. MNXR62007_i (EC 6.2.1.-), no gene assigned.
- AH2 <=> an oxidized electron acceptor + H2 in the intracellular. hydrogen:(acceptor) oxidoreductase (EC 1.12.1.2, 1.12.2.1, 1.12.99.6), no gene assigned.
- 2 H2O + linoleate + an oxidized electron acceptor <=> AH2 + oleate + dioxygen in the intracellular. MNXR58323_i (EC 1.14.19.-, 1.14.19.6), encoded by MetaCyc_GJJ0_4276_MONOMER or MetaCyc_GJJ0_780_MONOMER.
- AH2 + (2E)-3-[(3aS,4S,5R,7aS)-5-hydroxy-7a-methyl-1-oxo-octahydro-1H-inden-4-yl]prop-2-enoyl-CoA <=> 5-hydroxy-3-[(3aS,4S,5R,7aS)-7a-methyl-1,5-dioxo-octahydro-1H-inden-4-yl]propanoyl-CoA + an oxidized electron acceptor in the intracellular. MNXR62680_i (EC 1.3.99.-), encoded by MetaCyc_GJJ0_5652_MONOMER.
- H(+) + NADPH + 3-[(3aS,4S,7aS)-7a-methyl-1,5-dioxo-octahydro-1H-inden-4-yl]propanoyl-CoA <=> 5-hydroxy-3-[(3aS,4S,5R,7aS)-7a-methyl-1,5-dioxo-octahydro-1H-inden-4-yl]propanoyl-CoA + NADP(+) in the intracellular. MNXR22342_i (EC 1.1.1.145), no gene assigned.
- H(+) + a cis-vaccen-2-enoyl-[acp] + NADPH <=> a cis-vaccenoyl-[acp] + NADP(+) in the intracellular. MNXR23894_i, no gene assigned.
- H(+) + cis-vaccenate + holo-[acyl-carrier protein] <=> a cis-vaccenoyl-[acp] + H2O in the intracellular. MNXR37890_i (EC 3.1.2.14), no gene assigned.
- H(+) + NADPH + 3-oxo-docosapentaenoyl-CoA <=> NADP(+) + 3-hydroxy-docosapentaenoyl-CoA in the intracellular. MNXR62989_i (EC 1.1.1.100), encoded by MetaCyc_GJJ0_864_MONOMER or MetaCyc_GJJ0_3744_MONOMER or MetaCyc_GJJ0_4288_MONOMER or MetaCyc_GJJ0_1056_MONOMER or MetaCyc_GJJ0_1057_MONOMER or MetaCyc_GJJ0_1316_MONOMER or MetaCyc_GJJ0_1452_MONOMER or MetaCyc_GJJ0_3366_MONOMER or MetaCyc_GJJ0_3716_MONOMER.
- H(+) + NADPH + an acetoacetyl-[acp] <=> NADP(+) + a (R)-3-hydroxybutanoyl-[acp] in the intracellular. MNXR23861_i (EC 1.1.1.100), encoded by MetaCyc_GJJ0_864_MONOMER or MetaCyc_GJJ0_3744_MONOMER or MetaCyc_GJJ0_4288_MONOMER or MetaCyc_GJJ0_481_MONOMER or MetaCyc_GJJ0_1056_MONOMER or MetaCyc_GJJ0_1057_MONOMER or MetaCyc_GJJ0_1316_MONOMER or MetaCyc_GJJ0_1452_MONOMER or MetaCyc_GJJ0_3366_MONOMER or MetaCyc_GJJ0_3716_MONOMER.
- H2O + a crotonyl-[acp] <=> a (R)-3-hydroxybutanoyl-[acp] in the intracellular. MNXR20006_i (EC 4.2.1.59), encoded by MetaCyc_GJJ0_481_MONOMER.
- H(+) + NADPH + 3-oxo-eicosatrienoyl-CoA <=> NADP(+) + 3-hydroxy-eicosatrienoyl-CoA in the intracellular. MNXR62733_i (EC 1.1.1.100), encoded by MetaCyc_GJJ0_864_MONOMER or MetaCyc_GJJ0_3744_MONOMER or MetaCyc_GJJ0_4288_MONOMER or MetaCyc_GJJ0_1056_MONOMER or MetaCyc_GJJ0_1057_MONOMER or MetaCyc_GJJ0_1316_MONOMER or MetaCyc_GJJ0_1452_MONOMER or MetaCyc_GJJ0_3366_MONOMER or MetaCyc_GJJ0_3716_MONOMER.
- H(+) + a cis-delta17-3-oxo-C36:1-[acp] + NADPH <=> a cis-delta17-3-hydroxyC36:1-[acp] + NADP(+) in the intracellular. MNXR64086_i (EC 1.1.1.100), encoded by MetaCyc_GJJ0_4288_MONOMER or MetaCyc_GJJ0_1056_MONOMER or MetaCyc_GJJ0_1057_MONOMER or MetaCyc_GJJ0_1316_MONOMER or MetaCyc_GJJ0_1452_MONOMER or MetaCyc_GJJ0_3366_MONOMER or MetaCyc_GJJ0_3716_MONOMER.
- H(+) + NADPH + a 3-oxo-hexanoyl-[acp] <=> an (R)-3-hydroxyhexanoyl-[acp] + NADP(+) in the intracellular. MNXR23864_i (EC 1.1.1.100), encoded by MetaCyc_GJJ0_4288_MONOMER or MetaCyc_GJJ0_481_MONOMER or MetaCyc_GJJ0_1056_MONOMER or MetaCyc_GJJ0_1057_MONOMER or MetaCyc_GJJ0_1316_MONOMER or MetaCyc_GJJ0_1452_MONOMER or MetaCyc_GJJ0_3366_MONOMER or MetaCyc_GJJ0_3716_MONOMER.
- H2O + a trans hex-2-enoyl-[acp] <=> an (R)-3-hydroxyhexanoyl-[acp] in the intracellular. MNXR23865_i (EC 4.2.1.59), no gene assigned.
- H(+) + a 3-oxo-cis-Δ9-hexadecenoyl-[acp] + NADPH <=> a 3R-hydroxy cis Δ9-hexadecenoyl-[acp] + NADP(+) in the intracellular. MNXR20969_i (EC 1.1.1.100), encoded by MetaCyc_GJJ0_4288_MONOMER or MetaCyc_GJJ0_1056_MONOMER or MetaCyc_GJJ0_1057_MONOMER or MetaCyc_GJJ0_1316_MONOMER or MetaCyc_GJJ0_1452_MONOMER or MetaCyc_GJJ0_3366_MONOMER or MetaCyc_GJJ0_3716_MONOMER.
- a 3R-hydroxy cis Δ9-hexadecenoyl-[acp] <=> a trans-Δ3-cis-Δ9-hexadecenoyl-[acp] + H2O in the intracellular. MNXR20970_i (EC 4.2.1.59), no gene assigned.
- H(+) + a trans-Δ3-cis-Δ9-hexadecenoyl-[acp] + NADPH <=> NADP(+) + a palmitoleoyl-[acp] in the intracellular. MNXR20971_i (EC 1.3.1.10), encoded by MetaCyc_GJJ0_110_MONOMER or MetaCyc_GJJ0_947_MONOMER.
- a 3-oxo-cis-vaccenoyl-[acp] + CO(2) + holo-[acyl-carrier protein] <=> a palmitoleoyl-[acp] + a malonyl-[acp] in the intracellular. MNXR36778_i (EC 2.3.1.179), no gene assigned.
- H2O + a palmitoleoyl-[acp] <=> H(+) + holo-[acyl-carrier protein] + palmitoleate in the intracellular. MNXR37888_i (EC 3.1.2.14), no gene assigned.
- a 3-oxo-petroslinoyl-[acp] + CO(2) + holo-[acyl-carrier protein] <=> a Δ4-hexadecenoyl-[acp] + a malonyl-[acp] in the intracellular. MNXR37790_i, no gene assigned.
- CO(2) + a 3-oxo-myristoyl-[acp] + holo-[acyl-carrier protein] <=> a dodecanoyl-[acp] + a malonyl-[acp] in the intracellular. MNXR37884_i (EC 2.3.1.41), encoded by MetaCyc_GJJ0_109_MONOMER or MetaCyc_GJJ0_481_MONOMER or MetaCyc_GJJ0_1454_MONOMER or MetaCyc_GJJ0_1541_MONOMER or MetaCyc_GJJ0_2131_MONOMER or MetaCyc_GJJ0_2486_MONOMER or MetaCyc_GJJ0_2487_MONOMER.
- CO(2) + a 3-oxo-octanoyl-[acp] + holo-[acyl-carrier protein] <=> a malonyl-[acp] + a hexanoyl-[acp] in the intracellular. MNXR37881_i (EC 2.3.1.41), encoded by MetaCyc_GJJ0_109_MONOMER or MetaCyc_GJJ0_1454_MONOMER or MetaCyc_GJJ0_1541_MONOMER or MetaCyc_GJJ0_2131_MONOMER or MetaCyc_GJJ0_2486_MONOMER or MetaCyc_GJJ0_2487_MONOMER.
- H(+) + holo-[acyl-carrier protein] + malonyl-CoA <=> CoA + a malonyl-[acp] in the intracellular. MNXR62017_i (EC 2.3.1.39), encoded by MetaCyc_GJJ0_481_MONOMER or MetaCyc_GJJ0_1451_MONOMER.
- CoA + CO(2) + a 3-oxo-behenoyl-[acp] <=> icosanoyl-CoA(4-) + a malonyl-[acp] in the intracellular. MNXR24531_i (EC 2.3.1.41), encoded by MetaCyc_GJJ0_109_MONOMER or MetaCyc_GJJ0_1454_MONOMER or MetaCyc_GJJ0_1541_MONOMER or MetaCyc_GJJ0_2131_MONOMER or MetaCyc_GJJ0_2486_MONOMER or MetaCyc_GJJ0_2487_MONOMER.
- CO(2) + a 3-oxo-decanoyl-[acp] + holo-[acyl-carrier protein] <=> an octanoyl-[acp] + a malonyl-[acp] in the intracellular. MNXR37882_i (EC 2.3.1.41), encoded by MetaCyc_GJJ0_109_MONOMER or MetaCyc_GJJ0_1454_MONOMER or MetaCyc_GJJ0_1541_MONOMER or MetaCyc_GJJ0_2131_MONOMER or MetaCyc_GJJ0_2486_MONOMER or MetaCyc_GJJ0_2487_MONOMER.
- H(+) + an octanoyl-[acp] + malonyl-CoA <=> CoA + CO(2) + a 3-oxo-decanoyl-[acp] in the intracellular. MNXR63794_i (EC 2.3.1.41), encoded by MetaCyc_GJJ0_109_MONOMER or MetaCyc_GJJ0_481_MONOMER or MetaCyc_GJJ0_1454_MONOMER or MetaCyc_GJJ0_1541_MONOMER or MetaCyc_GJJ0_2131_MONOMER or MetaCyc_GJJ0_2486_MONOMER or MetaCyc_GJJ0_2487_MONOMER.
- H(+) + NADPH + a 3-oxo-decanoyl-[acp] <=> NADP(+) + an (R)-3-hydroxydecanoyl-[acp] in the intracellular. MNXR23871_i (EC 1.1.1.100), encoded by MetaCyc_GJJ0_864_MONOMER or MetaCyc_GJJ0_3744_MONOMER.
- H2O + a trans-Δ2-decenoyl-[acp] <=> an (R)-3-hydroxydecanoyl-[acp] in the intracellular. MNXR20342_i (EC 4.2.1.59), encoded by MetaCyc_GJJ0_108_MONOMER or MetaCyc_GJJ0_481_MONOMER.
- H(+) + NADPH + a 3-oxo-docosapentaenoyl [acp] <=> NADP(+) + 3R-hydroxy-docosapentaenoyl [acp] in the intracellular. MNXR62742_i (EC 1.1.1.100), encoded by MetaCyc_GJJ0_4288_MONOMER or MetaCyc_GJJ0_481_MONOMER or MetaCyc_GJJ0_1056_MONOMER or MetaCyc_GJJ0_1057_MONOMER or MetaCyc_GJJ0_1316_MONOMER or MetaCyc_GJJ0_1452_MONOMER or MetaCyc_GJJ0_3366_MONOMER or MetaCyc_GJJ0_3716_MONOMER.
- H(+) + a cis,cis-delta7,25-3-oxo-C44:2-[acp] + NADPH <=> a cis,cis-delta7,25-3-hydroxyC44:2-[acp] + NADP(+) in the intracellular. MNXR64056_i (EC 1.1.1.100), encoded by MetaCyc_GJJ0_864_MONOMER or MetaCyc_GJJ0_3744_MONOMER or MetaCyc_GJJ0_4288_MONOMER or MetaCyc_GJJ0_1056_MONOMER or MetaCyc_GJJ0_1057_MONOMER or MetaCyc_GJJ0_1316_MONOMER or MetaCyc_GJJ0_1452_MONOMER or MetaCyc_GJJ0_3366_MONOMER or MetaCyc_GJJ0_3716_MONOMER.
- H(+) + a cis-delta5-3-oxo-C24:1-[acp] + NADPH <=> a cis-delta5-3-hydroxyC24:1-[acp] + NADP(+) in the intracellular. MNXR64080_i (EC 1.1.1.100), encoded by MetaCyc_GJJ0_4288_MONOMER or MetaCyc_GJJ0_1056_MONOMER or MetaCyc_GJJ0_1057_MONOMER or MetaCyc_GJJ0_1316_MONOMER or MetaCyc_GJJ0_1452_MONOMER or MetaCyc_GJJ0_3366_MONOMER or MetaCyc_GJJ0_3716_MONOMER.
- H(+) + a 3-oxo-stearoyl-[acp] + NADPH <=> a (R)-3-hydroxystearoyl-[acp] + NADP(+) in the intracellular. MNXR23932_i (EC 1.1.1.100), encoded by MetaCyc_GJJ0_4288_MONOMER or MetaCyc_GJJ0_481_MONOMER or MetaCyc_GJJ0_1056_MONOMER or MetaCyc_GJJ0_1057_MONOMER or MetaCyc_GJJ0_1316_MONOMER or MetaCyc_GJJ0_1452_MONOMER or MetaCyc_GJJ0_3366_MONOMER or MetaCyc_GJJ0_3716_MONOMER.
- a trans-octadec-2-enoyl-[acp] + H2O <=> a (R)-3-hydroxystearoyl-[acp] in the intracellular. MNXR23933_i (EC 4.2.1.59), no gene assigned.
- H(+) + a cis,cis-delta15,33-3-oxo-C52:2-[acp] + NADPH <=> a cis,cis-delta15,33-3-hydroxy C52:2-[acp] + NADP(+) in the intracellular. MNXR64017_i (EC 1.1.1.100), encoded by MetaCyc_GJJ0_864_MONOMER or MetaCyc_GJJ0_3744_MONOMER or MetaCyc_GJJ0_4288_MONOMER or MetaCyc_GJJ0_1056_MONOMER or MetaCyc_GJJ0_1057_MONOMER or MetaCyc_GJJ0_1316_MONOMER or MetaCyc_GJJ0_1452_MONOMER or MetaCyc_GJJ0_3366_MONOMER or MetaCyc_GJJ0_3716_MONOMER.
- H(+) + a cis,cis-delta5,23-3-oxo-C42:2-[acp] + NADPH <=> a cis,cis-delta5,23-3-hydroxyC42:2-[acp] + NADP(+) in the intracellular. MNXR64024_i (EC 1.1.1.100), encoded by MetaCyc_GJJ0_864_MONOMER or MetaCyc_GJJ0_3744_MONOMER or MetaCyc_GJJ0_4288_MONOMER or MetaCyc_GJJ0_1056_MONOMER or MetaCyc_GJJ0_1057_MONOMER or MetaCyc_GJJ0_1316_MONOMER or MetaCyc_GJJ0_1452_MONOMER or MetaCyc_GJJ0_3366_MONOMER or MetaCyc_GJJ0_3716_MONOMER.
- H(+) + NADPH + 5-dehydro-D-gluconate <=> D-gluconate + NADP(+) in the intracellular. D-Gluconate:NADP+ 5-oxidoreductase (EC 1.1.1.69), encoded by MetaCyc_GJJ0_5727_MONOMER.
- NADPH + a 3-oxo-behenoyl-[acp] <=> NADP(+) + a (R)-3-hydroxybehenoyl-[acp] in the intracellular. MNXR24442_i (EC 1.1.1.100), encoded by MetaCyc_GJJ0_4288_MONOMER or MetaCyc_GJJ0_1056_MONOMER or MetaCyc_GJJ0_1057_MONOMER or MetaCyc_GJJ0_1316_MONOMER or MetaCyc_GJJ0_1452_MONOMER or MetaCyc_GJJ0_3366_MONOMER or MetaCyc_GJJ0_3716_MONOMER or MetaCyc_GJJ0_864_MONOMER or MetaCyc_GJJ0_3744_MONOMER.
- H2O + a trans-docos-2-enoyl-[acp] <=> a (R)-3-hydroxybehenoyl-[acp] in the intracellular. MNXR24505_i (EC 4.2.1.-), no gene assigned.
- H(+) + NADPH + a 3-oxoacyl-[acp] <=> NADP(+) + a (3R)-3-hydroxyacyl-[acyl-carrier protein] in the intracellular. MNXR19616_i (EC 1.1.1.100), encoded by MetaCyc_GJJ0_864_MONOMER or MetaCyc_GJJ0_3744_MONOMER or MetaCyc_GJJ0_4288_MONOMER or MetaCyc_GJJ0_481_MONOMER or MetaCyc_GJJ0_1056_MONOMER or MetaCyc_GJJ0_1057_MONOMER or MetaCyc_GJJ0_1316_MONOMER or MetaCyc_GJJ0_1452_MONOMER or MetaCyc_GJJ0_3366_MONOMER or MetaCyc_GJJ0_3716_MONOMER.
- H2O + a trans-2-enoyl-[acyl-carrier protein] <=> a (3R)-3-hydroxyacyl-[acyl-carrier protein] in the intracellular. MNXR19611_i (EC 4.2.1.59), encoded by MetaCyc_GJJ0_481_MONOMER.
- H(+) + a 3-oxo-pimelyl-[acp] methyl ester + NADPH <=> a 3R-hydroxypimelyl-[acp] methyl ester + NADP(+) in the intracellular. MNXR21510_i (EC 1.1.1.100), encoded by MetaCyc_GJJ0_864_MONOMER or MetaCyc_GJJ0_3744_MONOMER.
- H(+) + a cis,cis-delta7,19-3-oxo-C38:2-[acp] + NADPH <=> a cis,cis-delta7,19-3-hydroxyC38:2-[acp] + NADP(+) in the intracellular. MNXR64040_i (EC 1.1.1.100), encoded by MetaCyc_GJJ0_864_MONOMER or MetaCyc_GJJ0_3744_MONOMER or MetaCyc_GJJ0_4288_MONOMER or MetaCyc_GJJ0_1056_MONOMER or MetaCyc_GJJ0_1057_MONOMER or MetaCyc_GJJ0_1316_MONOMER or MetaCyc_GJJ0_1452_MONOMER or MetaCyc_GJJ0_3366_MONOMER or MetaCyc_GJJ0_3716_MONOMER.
- H(+) + NADPH + 5-dehydro-D-gluconate <=> L-idonate + NADP(+) in the intracellular. MNXR6719_i (EC 1.1.1.128, 1.1.1.264), encoded by MetaCyc_GJJ0_5725_MONOMER.
- H(+) + NADH(2-) + 5-dehydro-D-gluconate <=> L-idonate + NAD(+) in the intracellular. MNXR21918_i (EC 1.1.1.264, 1.1.1.n8), encoded by MetaCyc_GJJ0_5725_MONOMER.
- H2O + prop-2-ynal + NAD(+) <=> 2 H(+) + NADH(2-) + propynoate in the intracellular. 2-Propyn-1-al:NAD+ oxidoreductase (EC 1.2.1.3), encoded by RHE_CH03161 or RHE_CH03723 or RHE_CH04055 or RHE_PC00026 or RHE_PF00196 or RHE_PF00338 or RHE_PF00359.
- CoA + pyruvate + NAD(+) <=> NADH(2-) + CO(2) + acetyl-CoA(4-) in the intracellular. pyruvate:NAD+ 2-oxidoreductase (CoA-acetylating) (EC 1.2.1.-, 1.2.1.51, 1.2.4.1, 1.8.1.4, 2.3.1.12), encoded by RHE_CH01933 or RHE_CH01934 or RHE_CH01935 or RHE_CH01938 or RHE_CH03882 or RHE_PC00073 or MetaCyc_GJJ0_1944_MONOMER.
- acetyl-CoA(4-) + Carboxybiotin-carboxyl-carrier protein <=> malonyl-CoA(5-) + Holo-[carboxylase] in the intracellular. Acetyl-CoA:carbon-dioxide ligase (ADP-forming) (EC 6.4.1.2), encoded by RHE_CH00023 or RHE_CH01869 or RHE_CH01870 or RHE_CH03828 or RHE_PC00191 or RHE_PC00192.
- ATP + bicarbonate + Holo-[carboxylase] <=> Carboxybiotin-carboxyl-carrier protein + ADP + phosphate in the intracellular. biotin-carboxyl-carrier-protein:carbon-dioxide ligase (ADP-forming) (EC 6.3.4.14), encoded by RHE_CH01869 or RHE_PC00191 or RHE_CH00023 or RHE_CH01870 or RHE_CH03828 or RHE_PC00192.
- CoA + a [methyl-Co(III) corrinoid Fe-S protein] + carbon monoxide <=> acetyl-CoA(4-) + a [Co(I) corrinoid Fe-S protein] in the intracellular. MNXR61853_i (EC 2.3.1.169), no gene assigned.
- 5-methyltetrahydrofolate(2-) + a [Co(I) corrinoid Fe-S protein] <=> (6S)-5,6,7,8-tetrahydrofolate + a [methyl-Co(III) corrinoid Fe-S protein] in the intracellular. MNXR20546_i (EC 2.1.1.258), no gene assigned.
- (6R)-5,10-methylenetetrahydrofolate + H2O <=> formaldehyde + (6S)-5,6,7,8-tetrahydrofolate in the intracellular. R09093, no gene assigned.
- 2 H2O + formaldehyde <=> methanol + hydrogen peroxide in the intracellular. methanol:hydrogen-peroxide oxidoreductase (EC 1.11.1.21, 1.11.1.6, 1.11.1.7), encoded by RHE_PF00004.
- H(+) + methanol + salicylate <=> methyl salicylate + H2O in the intracellular. MNXR24752_i (EC 3.1.1.1), encoded by MetaCyc_GJJ0_5270_MONOMER.
- H2O + methyl (-)-jasmonate <=> H(+) + methanol + jasmonate in the intracellular. MNXR62209_i (EC 3.1.1.1), encoded by MetaCyc_GJJ0_5270_MONOMER.
- H(+) + methanol + indole-3-acetate <=> methyl indole-3-acetate + H2O in the intracellular. MNXR21002_i (EC 3.1.1.1), encoded by MetaCyc_GJJ0_5270_MONOMER.
- methanol + peptidyl-glutamate <=> a protein-L-glutamate--O5-methyl-ester + H2O in the intracellular. MNXR62022_i (EC 3.1.1.61), encoded by MetaCyc_GJJ0_4219_MONOMER or MetaCyc_GJJ0_648_MONOMER or MetaCyc_GJJ0_3530_MONOMER.
- S-adenosyl-L-methionine + peptidyl-glutamate <=> a protein-L-glutamate--O5-methyl-ester + S-adenosyl-L-homocysteine in the intracellular. MNXR61903_i (EC 2.1.1.80), encoded by MetaCyc_GJJ0_4220_MONOMER or MetaCyc_GJJ0_647_MONOMER or MetaCyc_GJJ0_3531_MONOMER.
- H(+) + ubiquinol-7 + S-adenosyl-L-homocysteine <=> S-adenosyl-L-methionine + 3-demethylubiquinol-7 in the intracellular. MNXR23718_i (EC 2.1.1.64), no gene assigned.
- H(+) + S-adenosyl-L-homocysteine + ubiquinol-9 <=> S-adenosyl-L-methionine + 3-demethylubiquinol-9 in the intracellular. MNXR35271_i (EC 2.1.1.64), no gene assigned.
- H(+) + S-adenosyl-L-homocysteine + ubiquinol-6 <=> S-adenosyl-L-methionine + 3-demethylubiquinol-6 in the intracellular. MNXR13760_i (EC 2.1.1.64), encoded by MetaCyc_GJJ0_3777_MONOMER.
- H(+) + S-adenosyl-L-methionine + cobalt-precorrin-3 <=> S-adenosyl-L-homocysteine + cobalt-precorrin-4 in the intracellular. MNXR37816_i (EC 2.1.1.131), encoded by MetaCyc_GJJ0_5169_MONOMER or MetaCyc_GJJ0_2497_MONOMER.
- S-adenosyl-L-homocysteine + cobalt-precorrin-5A <=> S-adenosyl-L-methionine + cobalt-precorrin-4 in the intracellular. MNXR37817_i (EC 2.1.1.133), encoded by MetaCyc_GJJ0_5166_MONOMER.
- 2 H(+) + precorrin-4(8-) + S-adenosyl-L-homocysteine <=> S-adenosyl-L-methionine + precorrin-3B in the intracellular. MNXR36765_i (EC 2.1.1.131), encoded by MetaCyc_GJJ0_5169_MONOMER or MetaCyc_GJJ0_2497_MONOMER.
- H2O + NAD(+) + precorrin-3B <=> H(+) + NADH(2-) + precorrin-3A(7-) + dioxygen in the intracellular. MNXR37261_i (EC 1.14.13.83), encoded by MetaCyc_GJJ0_5172_MONOMER.
- CoA + 2-oxoglutarate + NAD(+) <=> NADH(2-) + CO(2) + succinyl-CoA(5-) in the intracellular. 2-Oxoglutarate dehydrogenase complex (EC 1.2.1.52, 1.2.4.2, 1.8.1.4, 2.3.1.61), encoded by RHE_CH01938 or RHE_CH03882 or RHE_CH03887 or RHE_CH03888 or RHE_PC00073.
- H(+) + 3-methyl-2-oxobutanoate + Enzyme N6-(lipoyl)lysine <=> CO(2) + [Dihydrolipoyllysine-residue (2-methylpropanoyl)transferase] S-(2-methylpropanoyl)dihydrolipoyllysine in the intracellular. 3-methyl-2-oxobutanoate:[dihydrolipoyllysine-residue (2-methylpropanoyl)transferase] lipoyllysine 2-oxidoreductase (decarboxylating, acceptor-2-methylpropanoylating) (EC 1.2.4.4), encoded by RHE_PC00070 or RHE_PC00071.
- H(+) + (S)-3-methyl-2-oxovalerate + Enzyme N6-(lipoyl)lysine <=> CO(2) + [Dihydrolipoyllysine-residue (2-methylpropanoyl)transferase] S-(2-methylbutanoyl)dihydrolipoyllysine in the intracellular. (S)-3-Methyl-2-oxopentanoate:[dihydrolipoyllysine-residue (2-methylpropanoyl)transferase] lipoyllysine 2-oxidoreductase (decarboxylating, acceptor-2-methylpropanoylating) (EC 1.2.4.4), encoded by RHE_PC00070 or RHE_PC00071.
- H(+) + 4-methyl-2-oxopentanoate + Enzyme N6-(lipoyl)lysine <=> CO(2) + [Dihydrolipoyllysine-residue (2-methylpropanoyl)transferase] S-(3-methylbutanoyl)dihydrolipoyllysine in the intracellular. 4-methyl-2-oxopentanoate:[dihydrolipoyllysine-residue (2-methylpropanoyl)transferase] lipoyllysine 2-oxidoreductase (decarboxylating, acceptor-2-methylpropanoylating) (EC 1.2.4.4), encoded by RHE_PC00070 or RHE_PC00071.
- 2 H(+) + 2-oxoglutarate + Enzyme N6-(lipoyl)lysine <=> CO(2) + [Dihydrolipoyllysine-residue succinyltransferase] S-succinyldihydrolipoyllysine in the intracellular. 2-oxoglutarate:[dihydrolipoyllysine-residue succinyltransferase]-lipoyllysine 2-oxidoreductase (decarboxylating, acceptor-succinylating) (EC 1.2.4.2), encoded by RHE_CH01938 or RHE_CH03882 or RHE_CH03887 or RHE_CH03888 or RHE_PC00073.
- H(+) + formate <=> CO(2) + H2 in the intracellular. R09094, encoded by RHE_CH03855 or RHE_CH03857 or RHE_CH03858 or RHE_CH03859 or MetaCyc_GJJ0_1791_MONOMER.
- NAD(+) + (2R,3S)-3-isopropylmalate(2-) <=> NADH(2-) + CO(2) + 4-methyl-2-oxopentanoate in the intracellular. RXN-13158.c (EC 1.1.1.85), encoded by RHE_CH04093 or MetaCyc_GJJ0_4483_MONOMER or MetaCyc_GJJ0_4111_MONOMER.
- H(+) + 4-methyl-2-oxopentanoate <=> CO(2) + 3-methylbutanal in the intracellular. MNXR22907_i (EC 4.1.1.1), encoded by MetaCyc_GJJ0_4593_MONOMER.
- H(+) + NADH(2-) + 3-methylbutanal <=> isoamylol + NAD(+) in the intracellular. 3-Methylbutanol:NAD(P) oxidoreductase (EC 1.1.1.1, 1.1.1.265), encoded by MetaCyc_GJJ0_5197_MONOMER or MetaCyc_GJJ0_4997_MONOMER or MetaCyc_GJJ0_4347_MONOMER or MetaCyc_GJJ0_4509_MONOMER or MetaCyc_GJJ0_4546_MONOMER or MetaCyc_GJJ0_5688_MONOMER or MetaCyc_GJJ0_5689_MONOMER or MetaCyc_GJJ0_6044_MONOMER or MetaCyc_GJJ0_1198_MONOMER or MetaCyc_GJJ0_2238_MONOMER or MetaCyc_GJJ0_2485_MONOMER or MetaCyc_GJJ0_2897_MONOMER or MetaCyc_GJJ0_3299_MONOMER or MetaCyc_GJJ0_5293_MONOMER.
- 3 H(+) + 2 NADH(2-) + L-histidine zwitterion <=> L-histidinol(1+) + H2O + 2 NAD(+) in the intracellular. L-Histidinol:NAD+ oxidoreductase (EC 1.1.1.23), encoded by RHE_CH00581 or MetaCyc_GJJ0_584_MONOMER.
- 5 H(+) + NADH(2-) + L-glutamine residue <=> 4 H(+) + an ubiquinol + NAD(+) in the intracellular. MNXR62045_i (EC 1.6.5.3), encoded by MetaCyc_GJJ0_1619_MONOMER or MetaCyc_GJJ0_1899_MONOMER or MetaCyc_GJJ0_3746_MONOMER or MetaCyc_GJJ0_3758_MONOMER or MetaCyc_GJJ0_3759_MONOMER or MetaCyc_GJJ0_3761_MONOMER or MetaCyc_GJJ0_1612_MONOMER or MetaCyc_GJJ0_1613_MONOMER or MetaCyc_GJJ0_1614_MONOMER or MetaCyc_GJJ0_1616_MONOMER or MetaCyc_GJJ0_1618_MONOMER or MetaCyc_GJJ0_1621_MONOMER or MetaCyc_GJJ0_1622_MONOMER or MetaCyc_GJJ0_1623_MONOMER or MetaCyc_GJJ0_1624_MONOMER or MetaCyc_GJJ0_1625_MONOMER or MetaCyc_GJJ0_1626_MONOMER or MetaCyc_GJJ0_1627_MONOMER or MetaCyc_GJJ0_1628_MONOMER or MetaCyc_GJJ0_2568_MONOMER or MetaCyc_GJJ0_3747_MONOMER or MetaCyc_GJJ0_3750_MONOMER or MetaCyc_GJJ0_3751_MONOMER or MetaCyc_GJJ0_3752_MONOMER or MetaCyc_GJJ0_3753_MONOMER or MetaCyc_GJJ0_3754_MONOMER or MetaCyc_GJJ0_3755_MONOMER or MetaCyc_GJJ0_3756_MONOMER or MetaCyc_GJJ0_3757_MONOMER or MetaCyc_GJJ0_3762_MONOMER.
- L-glutamine residue + sn-glycerol 3-phosphate(2-) <=> an ubiquinol + glycerone phosphate in the intracellular. MNXR63900_i (EC 1.1.5.3), encoded by MetaCyc_GJJ0_5846_MONOMER.
- a reduced electron-transfer flavoprotein + L-glutamine residue <=> an ubiquinol + an oxidized electron-transfer flavoprotein in the intracellular. MNXR61470_i (EC 1.5.5.1), encoded by MetaCyc_GJJ0_1317_MONOMER.
- nitrite + H2O + L-glutamine residue <=> an ubiquinol + nitrate in the intracellular. MNXR63940_i (EC 1.7.99.4), encoded by MetaCyc_GJJ0_4670_MONOMER or MetaCyc_GJJ0_1791_MONOMER or MetaCyc_GJJ0_3124_MONOMER.
- beta-D-glucose + L-glutamine residue <=> an ubiquinol + D-glucono-1,5-lactone in the intracellular. MNXR61961_i (EC 1.1.5.2), encoded by MetaCyc_GJJ0_3015_MONOMER or MetaCyc_GJJ0_1231_MONOMER or MetaCyc_GJJ0_3408_MONOMER.
- 8 H(+) + 2 H2O + 2 L-glutamine residue <=> 8 H(+) + 2 an ubiquinol + dioxygen in the intracellular. MNXR63907_i (EC 1.10.3.10), encoded by MetaCyc_GJJ0_4744_MONOMER or MetaCyc_GJJ0_4745_MONOMER or MetaCyc_GJJ0_4746_MONOMER or MetaCyc_GJJ0_4747_MONOMER.
- H(+) + an ubiquinol + (S)-1-pyrroline-5-carboxylate <=> L-proline + L-glutamine residue in the intracellular. MNXR63984_i, encoded by MetaCyc_GJJ0_4529_MONOMER.
- H2O + pyruvate + L-glutamine residue <=> CO(2) + an ubiquinol + acetate in the intracellular. MNXR62394_i (EC 1.2.5.1), encoded by MetaCyc_GJJ0_1944_MONOMER.
- 4 H(+) + 2 H2O + 2 L-glutamine residue <=> 4 H(+) + 2 an ubiquinol + dioxygen in the intracellular. MNXR63906_i (EC 1.10.3.-), no gene assigned.
- ethanol + L-glutamine residue <=> an ubiquinol + acetaldehyde in the intracellular. MNXR62271_i (EC 1.1.5.5), encoded by MetaCyc_GJJ0_5197_MONOMER or MetaCyc_GJJ0_4997_MONOMER.